Pathway: Spliceosome - Trypanosoma brucei gambiense
KEGG pathway tbg03040
Organism: Trypanosoma brucei gambiense (Eukaryotes > Protists > Euglenozoa > Kinetoplasts)
Projected from a reference pathway through KEGG orthologs, so not all of it need apply to this organism.
Class: Genetic Information Processing > Transcription

After transcription, eukaryotic mRNA precursors contain protein-coding exons and noncoding introns. In the following splicing, introns are excised and exons are joined by a macromolecular complex, the spliceosome. The standard spliceosome is made up of five small nuclear ribonucleoproteins (snRNPs), U1, U2, U4, U5, and U6 snRNPs, and several spliceosome-associated proteins (SAPs). Spliceosomes are not a simple stable complex, but a dynamic family of particles that assemble on the mRNA precursor and help fold it into a conformation that allows transesterification to proceed. Various spliceosome forms (e.g. A-, B- and C-complexes) have been identified.

Genes:
TbgDal_IIsn01: Rfam:RF00004;U2;Score=99.20;positions 1 to 191 [K14277]
TbgDal_V5020: ATP-dependent DEAD/H RNA helicase, putative [K12811; EC 5.6.2.7]
TbgDal_X500: ATP-dependent DEAD/H RNA helicase, putative [K12812; EC 5.6.2.7]
TbgDal_XI6470: ATP-dependent RNA helicase, putative [K12815; EC 5.6.2.6]
TbgDal_III1850: hypothetical protein, conserved [K12816]
TbgDal_VII3200: hypothetical protein, conserved [K12817]
TbgDal_X8930: RNA helicase, putative [K12818; EC 5.6.2.6]
TbgDal_V4220: hypothetical protein, conserved [K12819]
TbgDal_IV2350: ATP-dependent RNA helicase, putative [K12820; EC 5.6.2.6]
TbgDal_V1620: pre-mRNA splicing factor ATP-dependent RNA helicase, putative [K12820; EC 5.6.2.6]
TbgDal_II2590: small nuclear ribonucleoprotein SmD1, putative [K11086]
TbgDal_VII3440: SmD-1 like small nuclear ribonucleoprotein,putative [K11087]
TbgDal_II4110: small nuclear ribonucleoprotein SmD2 [K11096]
TbgDal_IV690: small nuclear ribonucleoprotein SmD3, putative [K11088]
TbgDal_X6000: small nuclear ribonucleoprotein, putative [K11088]
TbgDal_VI2470: small nuclear ribonucleoprotein Sm-E [K11097]
TbgDal_IX5940: small nuclear ribonucleoprotein Sm-F [K11098]
TbgDal_XI16030: small nuclear ribonucleoprotein Sm-G [K11099]
TbgDal_VIII1070: ATP-dependent DEAD/H RNA helicase, putative [K12823; EC 5.6.2.7]
TbgDal_X8110: ATP-dependent DEAD/H RNA helicase HEL64,putative [K12823; EC 5.6.2.7]
TbgDal_XI9920: KREH1 [K12823; EC 5.6.2.7]
TbgDal_X17450: U2 small nuclear ribonucleoprotein 40K, putative [K11092]
TbgDal_III3720: U2 small nuclear ribonucleoprotein B, putative [K11094]
TbgDal_II850: hypothetical protein, conserved [K12826]
TbgDal_VI2950: splicing factor 3a, putative [K12827]
TbgDal_XI13310: splicing factor 3B subunit 1, putative [K12828]
TbgDal_VI1720: spliceosome-associated protein, putative [K12829]
TbgDal_VII8200: hypothetical protein, conserved [K12830]
TbgDal_IX6380: hypothetical protein, conserved [K12832]
TbgDal_X9150: RBP15 [K12833]
TbgDal_X9060: hypothetical protein, conserved [K12834]
TbgDal_X4040: U2 splicing auxiliary factor, putative [K12836]
TbgDal_X1670: hypothetical protein, unlikely [K19604]
TbgDal_XI15590: U6 snRNA-associated Sm-like protein LSm4p [K12623]
TbgDal_V5570: U6 snRNA-associated Sm-like protein LSm7p [K12626]
TbgDal_III1630: U6 snRNA-associated Sm-like protein LSm8p [K12627]
TbgDal_X12970: trans-splicing factor, putative [K12844]
TbgDal_IX2720: NHP2/RS6-like protein [K12845]
TbgDal_I1150: hypothetical protein, conserved [K12849]
TbgDal_IX6600: PRP8 protein homologue [K12856]
TbgDal_VIII2050: spliceosomal U5 snRNP-specific protein, putative [K12859]
TbgDal_II3270: hypothetical protein, conserved [K10599; EC 2.3.2.27]
TbgDal_V2910: cell division control protein, putative [K12860]
TbgDal_X12420: hypothetical protein, conserved [K12862]
TbgDal_VII640: heat shock 70 kDa protein, putative [K03283]
TbgDal_XI12620: heat shock protein 70, putative [K03283]
TbgDal_XI12660: heat shock protein 70, (fragment) [K03283]
TbgDal_IX3080: hypothetical protein, conserved [K06063]
TbgDal_V1840: hypothetical protein, conserved [K12867]
TbgDal_X11820: hypothetical protein, conserved [K12869]
TbgDal_X8150: hypothetical protein, conserved [K12873]
TbgDal_XI9800: ATP-dependent DEAD/H RNA helicase, putative [K13025; EC 5.6.2.7]
TbgDal_VII1130: hypothetical protein, conserved [K12876]
TbgDal_VI4750: mago nashi-like protein,putative [K12877]
TbgDal_VI1690: nuclear cap binding protein, putative [K12883]
TbgDal_IX3610: RBSR1 [K12892]
